Pathway: beta-Lactam resistance - Lactiplantibacillus plantarum subsp. plantarum P-8
KEGG pathway lpr01501
Organism: Lactiplantibacillus plantarum subsp. plantarum P-8 (Prokaryotes > Bacteria > Bacilli > Lactiplantibacillus)
The steps and any description are KEGG's general ones. This genome's genes are matched to them by orthology.
Class: Human Diseases > Drug resistance: antimicrobial

Interactions and regulation (reference wiring, genes placed by orthology)
  Key: -> activation, -| inhibition, => induced expression, =| repressed expression, --- binding, -+- dissociation, ..> indirect effect, -/- lost interaction, ... state change.
  beta-Lactam antibiotics -| LBP_cg1351 [mrcA]; LBP_cg1079 [pbp2A]; LBP_cg2049 [abcA]/LBP_cg2430 [abcA]
  beta-Lactam antibiotics -> LBP_cg0017 [oppA] group (LBP_cg0017 [oppA], LBP_cg0078 [oppA], LBP_cg0173 [oppA], LBP_cg0174 [oppA], LBP_cg0585 [oppA], LBP_cg0963 [oppA], LBP_cg2948 [oppA], LBP_cg0964 [oppB], LBP_cg0965 [oppC], LBP_cg0966 [oppD], LBP_cg0967 [oppF]) (indirect effect)

Genes
  LBP_cg0017: Lipoprotein, peptide binding protein OppA-like protein [K15580]
  LBP_cg0078: Extracellular protein, peptide binding protein OppA [K15580]
  LBP_cg0173: Oligopeptide ABC superfamily ATP binding cassette transporter, binding protein [K15580]
  LBP_cg0174: Lipoprotein, peptide binding protein OppA-like protein [K15580]
  LBP_cg0585: Lipoprotein, peptide binding protein OppA-like protein [K15580]
  LBP_cg0963: Oligopeptide ABC superfamily ATP binding cassette transporter, substrate binding protein [K15580]
  LBP_cg2948: Oligopeptide ABC superfamily ATP binding cassette transporter, binding protein [K15580]
  LBP_cg0964: Oligopeptide ABC superfamily ATP binding cassette transporter, permease protein [K15581]
  LBP_cg0965: Oligopeptide ABC transporter, permease protein [K15582]
  LBP_cg0966: Oligopeptide ABC transporter, ATP-binding protein [K15583]
  LBP_cg0967: ABC superfamily ATP binding cassette transporter, ABC protein [K10823]
  LBP_cg2049: ABC transporter, ATP-binding and permease protein [K18104; EC 7.6.2.2]
  LBP_cg2430: Multidrug ABC transporter [K18104; EC 7.6.2.2]
  LBP_cg1351: Penicillin binding protein 1A [K05366; EC 2.4.99.28, 3.4.16.4]
  LBP_cg1079: Penicillin binding protein 2A [K12555; EC 2.4.99.28, 3.4.16.4]
